Path2Models BMID000000141942: Polyketide sugar unit biosynthesis
Organism: Xanthomonas campestris pv. campestris (strain 8004)
4 reactions and 9 genes.
The model assigns no subsystems; reactions are grouped by the KEGG pathway of their KEGG reaction, so a group may be only a fragment of its pathway. Arrows are two-way because the pipeline did not curate directions.

1. dTDP-6-deoxy-L-talose:NADP+ 4-oxidoreductase, EC 1.1.1.133, 1.1.1.134
   H(+) + dTDP-4-dehydro-6-deoxy-L-mannose(2-) + NADPH ⇌ NADP(+) + dTDP-6-deoxy-beta-L-mannose  (intracellular)
   Genes: XC_3610 or MetaCyc_GCQG_3635_MONOMER

2. dTDP-4-dehydro-6-deoxy-D-glucose 3,5-epimerase, EC 5.1.3.13
   dTDP-4-dehydro-6-deoxy-L-mannose(2-) ⇌ dTDP-4-dehydro-6-deoxy-alpha-D-glucose  (intracellular)
   Genes: XC_2171 or XC_3611 or MetaCyc_GCQG_3636_MONOMER

3. dTDPglucose 4,6-hydro-lyase, EC 4.2.1.46
   H2O + dTDP-4-dehydro-6-deoxy-alpha-D-glucose ⇌ dTDP-alpha-D-glucose  (intracellular)
   Genes: XC_3613 or MetaCyc_GCQG_3638_MONOMER

4. dTTP:alpha-D-glucose-1-phosphate thymidylyltransferase, EC 2.7.7.24, 2.7.7.33
   H(+) + diphosphate(3-) + dTDP-alpha-D-glucose ⇌ H(+) + dTTP(3-) + alpha-D-glucose 1-phosphate(2-)  (intracellular)
   Genes: XC_3612 or MetaCyc_GCQG_3637_MONOMER